One subsystem of AGORA2 Lactobacillus paracasei subsp paracasei Lpp226, a genome-scale metabolic model of Lactobacillus paracasei subsp paracasei Lpp226, version 2.01: 173 reactions and 174 genes (part 2 of 2).
Reactions are grouped by the subsystem they have in other AGORA2 strains.

78. hexanesulfonate transport via ABC system
   ATP [cytoplasm] + H2O [cytoplasm] + hexanesulfonate [extracellular] → ADP [cytoplasm] + H+ [cytoplasm] + hexanesulfonate [cytoplasm] + phosphate [cytoplasm]
   Genes: LPP226_RS04010 and unknown gene and LPP226_RS04015
   MetaNetX MNXR79916

79. Mercury (Hg+2) ABC transporter
   ATP [cytoplasm] + H2O [cytoplasm] + Hg2+ [cytoplasm] → ADP [cytoplasm] + H+ [cytoplasm] + Hg2+ [extracellular] + phosphate [cytoplasm]
   Genes: LPP226_RS02545 or LPP226_RS04505 or LPP226_RS12120 or LPP226_RS11845
   MetaNetX MNXR2956

80. Transport of L-Histidine by Y+ Transporter
   L-histidine [cytoplasm] ⇌ L-histidine [extracellular]
   Genes: 1256226.3.197_16.peg

81. Hydroxymethylpyrimidine transport via ABC
   4-Amino-5-hydroxymethyl-2-methylpyrimidine [extracellular] + ATP [cytoplasm] + H2O [cytoplasm] → 4-Amino-5-hydroxymethyl-2-methylpyrimidine [cytoplasm] + ADP [cytoplasm] + H+ [cytoplasm] + phosphate [cytoplasm]
   Genes: 1256226.3.2278_28.peg or 1256226.3.2279_29.peg or 1256226.3.2280_26.peg

82. L-isoleucine transport via ABC system
   ATP [cytoplasm] + H2O [cytoplasm] + L-isoleucine [extracellular] → ADP [cytoplasm] + H+ [cytoplasm] + L-isoleucine [cytoplasm] + phosphate [cytoplasm]
   Genes: 1256226.3.2865_24.peg or 1256226.3.2866_25.peg or 1256226.3.2867_26.peg or 1256226.3.2868_23.peg or 1256226.3.2869_22.peg
   MetaNetX MNXR3094

83. L-isoleucine reversible transport via proton symport
   H+ [extracellular] + L-isoleucine [extracellular] ⇌ H+ [cytoplasm] + L-isoleucine [cytoplasm]
   Genes: LPP226_RS12240 or LPP226_RS11685
   MetaNetX MNXR3095

84. Transport of L-Isoleucine  via Sodium Symport
   L-isoleucine [extracellular] + Sodium [extracellular] → L-isoleucine [cytoplasm] + Sodium [cytoplasm]
   Genes: 1256226.3.232_27.peg or 1256226.3.356_27.peg
   MetaNetX MNXR100823

85. Transport of Inositol via Proton Symport, EC 2.6.1.42
   H+ [extracellular] + myo-inositol [extracellular] ⇌ H+ [cytoplasm] + myo-inositol [cytoplasm]
   Genes: LPP226_RS02215 or LPP226_RS04440
   MetaNetX MNXR3112

86. Inulin import through ABC transport system
   ATP [cytoplasm] + H2O [cytoplasm] + Chicory inulin [extracellular] → ADP [cytoplasm] + H+ [cytoplasm] + Chicory inulin [cytoplasm] + phosphate [cytoplasm]

87. isethionate transport via ABC system
   ATP [cytoplasm] + H2O [cytoplasm] + Isethionic acid [extracellular] → ADP [cytoplasm] + H+ [cytoplasm] + Isethionic acid [cytoplasm] + phosphate [cytoplasm]
   Genes: LPP226_RS04010 and unknown gene and LPP226_RS04015
   MetaNetX MNXR3136

88. Lactulose transport via proton symport
   H+ [extracellular] + Lactulose [extracellular] ⇌ H+ [cytoplasm] + Lactulose [cytoplasm]

89. Lactose transport via PEP:Pyr PTS, EC 2.8.3.1
   Lactose [extracellular] + Phosphoenolpyruvate [cytoplasm] → Lactose 6-phosphate [cytoplasm] + Pyruvate [cytoplasm]
   Genes: LPP226_RS12520 or LPP226_RS12530 or LPP226_RS12520
   MetaNetX MNXR3198

90. L-cysteate transport via ABC system
   L-cysteate(1-) [extracellular] + ATP [cytoplasm] + H2O [cytoplasm] → L-cysteate(1-) [cytoplasm] + ADP [cytoplasm] + H+ [cytoplasm] + phosphate [cytoplasm]
   Genes: LPP226_RS04010 and unknown gene and LPP226_RS04015
   MetaNetX MNXR27800

91. L-leucine transport via ABC system
   ATP [cytoplasm] + H2O [cytoplasm] + L-leucine [extracellular] → ADP [cytoplasm] + H+ [cytoplasm] + L-leucine [cytoplasm] + phosphate [cytoplasm]
   Genes: 1256226.3.2865_24.peg or 1256226.3.2866_25.peg or 1256226.3.2867_26.peg or 1256226.3.2868_23.peg or 1256226.3.2869_22.peg
   MetaNetX MNXR3222

92. L-leucine reversible transport via proton symport
   H+ [extracellular] + L-leucine [extracellular] ⇌ H+ [cytoplasm] + L-leucine [cytoplasm]
   Genes: LPP226_RS12240 or LPP226_RS11685
   MetaNetX MNXR3223

93. Transport of L-Leucine via Sodium Symport
   L-leucine [extracellular] + Sodium [extracellular] → L-leucine [cytoplasm] + Sodium [cytoplasm]
   Genes: 1256226.3.232_27.peg or 1256226.3.356_27.peg
   MetaNetX MNXR101056

94. L-lysine reversible transport via proton symport
   H+ [extracellular] + L-lysine [extracellular] ⇌ H+ [cytoplasm] + L-lysine [cytoplasm]
   Genes: 1256226.3.2435_25.peg
   MetaNetX MNXR3355

95. L-Lactate Reversible Transport via Proton Symport
   H+ [extracellular] + L-lactate [extracellular] ⇌ H+ [cytoplasm] + L-lactate [cytoplasm]
   MetaNetX MNXR101277

96. maltohexaose transport via ABC system
   ATP [cytoplasm] + H2O [cytoplasm] + Maltohexaose [extracellular] → ADP [cytoplasm] + H+ [cytoplasm] + Maltohexaose [cytoplasm] + phosphate [cytoplasm]
   Genes: LPP226_RS05985 or LPP226_RS05980 or LPP226_RS05945 or LPP226_RS05990
   MetaNetX MNXR55687

97. Maltotriose transport via ABC system, EC 3.6.3
   ATP [cytoplasm] + H2O [cytoplasm] + maltotriose [extracellular] → ADP [cytoplasm] + H+ [cytoplasm] + maltotriose [cytoplasm] + phosphate [cytoplasm]
   Genes: LPP226_RS05990 and LPP226_RS05985 and LPP226_RS05945 and LPP226_RS05980
   MetaNetX MNXR55689

98. maltose transport via ABC system, EC 3.6.3.19
   ATP [cytoplasm] + H2O [cytoplasm] + Maltose [extracellular] → ADP [cytoplasm] + H+ [cytoplasm] + Maltose [cytoplasm] + phosphate [cytoplasm]
   Genes: LPP226_RS05945 or LPP226_RS06000 or LPP226_RS05945 or (LPP226_RS05980 and LPP226_RS05990 and LPP226_RS05985)
   MetaNetX MNXR3403

99. maltose transport via PEP:Pyr PTS
   Maltose [extracellular] + Phosphoenolpyruvate [cytoplasm] → Maltose 6-phosphate [cytoplasm] + Pyruvate [cytoplasm]
   Genes: LPP226_RS10765 and LPP226_RS04435 and LPP226_RS10765 and unknown gene
   MetaNetX MNXR3404

100. mannotriose transport via ABC transporter
   ATP [cytoplasm] + H2O [cytoplasm] + mannotriose (beta-1,4) [extracellular] → ADP [cytoplasm] + H+ [cytoplasm] + mannotriose (beta-1,4) [cytoplasm] + phosphate [cytoplasm]

101. D-mannose transport via PEP:Pyr PTS
   D-Mannose [extracellular] + Phosphoenolpyruvate [cytoplasm] → D-Mannose 6-phosphate [cytoplasm] + Pyruvate [cytoplasm]
   Genes: LPP226_RS0114920 or LPP226_RS07100 or LPP226_RS02680 or LPP226_RS07230 or (unknown gene and (LPP226_RS07220 or LPP226_RS07520 or LPP226_RS02690) and (LPP226_RS02690 or LPP226_RS07220) and LPP226_RS04435 and (LPP226_RS08365 or LPP226_RS07050 or LPP226_RS0114915 or LPP226_RS02685 or LPP226_RS07290))
   MetaNetX MNXR3429

102. Melibiose transport in via symport, reversible
   H+ [extracellular] + Melibiose [extracellular] ⇌ H+ [cytoplasm] + Melibiose [cytoplasm]
   Genes: LPP226_RS04255
   MetaNetX MNXR3479

103. L-methionyl-L-alanine transport via ABC system
   ATP [cytoplasm] + H2O [cytoplasm] + L-methionyl-L-alanine [extracellular] → ADP [cytoplasm] + H+ [cytoplasm] + L-methionyl-L-alanine [cytoplasm] + phosphate [cytoplasm]
   Genes: LPP226_RS06415 or LPP226_RS05105 or LPP226_RS00195 or LPP226_RS06400 or LPP226_RS00185 or LPP226_RS05115 or LPP226_RS00190 or LPP226_RS05100 or LPP226_RS06410 or LPP226_RS00175 or LPP226_RS05120 or LPP226_RS06390 or LPP226_RS09245 or LPP226_RS07965 or LPP226_RS03355
   MetaNetX MNXR79907

104. D-methionine transport via ABC system
   ATP [cytoplasm] + H2O [cytoplasm] + D-Methionine [extracellular] → ADP [cytoplasm] + H+ [cytoplasm] + D-Methionine [cytoplasm] + phosphate [cytoplasm]
   Genes: LPP226_RS09365 and (LPP226_RS09375 or LPP226_RS07540 or LPP226_RS09380) and unknown gene
   MetaNetX MNXR3489

105. L-methionine S-oxide transport via ABC system
   ATP [cytoplasm] + H2O [cytoplasm] + L-Methionine Sulfoxide [extracellular] → ADP [cytoplasm] + H+ [cytoplasm] + L-Methionine Sulfoxide [cytoplasm] + phosphate [cytoplasm]
   Genes: unknown gene and LPP226_RS09365 and (LPP226_RS09380 or LPP226_RS07540 or LPP226_RS09375)
   MetaNetX MNXR3496

106. L-methionine R-oxide transport via ABC system
   ATP [cytoplasm] + H2O [cytoplasm] + L-methionine-R-sulfoxide [extracellular] → ADP [cytoplasm] + H+ [cytoplasm] + L-methionine-R-sulfoxide [cytoplasm] + phosphate [cytoplasm]
   Genes: unknown gene and (LPP226_RS09380 or LPP226_RS07540 or LPP226_RS09375) and LPP226_RS09365
   MetaNetX MNXR27805

107. L-methionine transport via ABC system
   ATP [cytoplasm] + H2O [cytoplasm] + L-methionine [extracellular] → ADP [cytoplasm] + H+ [cytoplasm] + L-methionine [cytoplasm] + phosphate [cytoplasm]
   Genes: 1256226.3.1317_25.peg or 1256226.3.1367_28.peg or 1256226.3.1368_27.peg or 1256226.3.1369_26.peg or 1256226.3.906_25.peg or 1256226.3.907_25.peg or 1256226.3.908_23.peg or 1256226.3.909_24.peg
   MetaNetX MNXR3503

108. Menaquinone secretion (menaquinone 7)
   Menaquinone 7 [extracellular] → Menaquinone 7 [cytoplasm]
   MetaNetX MNXR80882

109. mannitol transport via PEP:Pyr PTS
   D-Mannitol [extracellular] + Phosphoenolpyruvate [cytoplasm] → D-Mannitol 1-phosphate [cytoplasm] + Pyruvate [cytoplasm]
   Genes: (LPP226_RS02975 or LPP226_RS07395) and unknown gene and LPP226_RS02965 and (LPP226_RS07395 or LPP226_RS02975) and LPP226_RS04435
   MetaNetX MNXR38088

110. manganese transport via ABC system, EC 3.6.3.35
   ATP [cytoplasm] + H2O [cytoplasm] + Mn2+ [extracellular] → ADP [cytoplasm] + H+ [cytoplasm] + Mn2+ [cytoplasm] + phosphate [cytoplasm]
   Genes: LPP226_RS03000 and LPP226_RS02995 and unknown gene and LPP226_RS03005
   MetaNetX MNXR19986

111. manganese transport in via proton symport
   H+ [extracellular] + Mn2+ [extracellular] → H+ [cytoplasm] + Mn2+ [cytoplasm]
   Genes: LPP226_RS01095 or LPP226_RS03670 or LPP226_RS06250
   MetaNetX MNXR69476

112. MOPS transport via ABC system
   ATP [cytoplasm] + H2O [cytoplasm] + 3-(n-Morpholino)Propanesulfonic Acid [extracellular] → ADP [cytoplasm] + H+ [cytoplasm] + 3-(n-Morpholino)Propanesulfonic Acid [cytoplasm] + phosphate [cytoplasm]
   Genes: unknown gene and LPP226_RS04010 and LPP226_RS04015
   MetaNetX MNXR79918

113. methanesulfonate transport via ABC system (periplasm)
   ATP [cytoplasm] + H2O [cytoplasm] + methanesulfonate [extracellular] → ADP [cytoplasm] + H+ [cytoplasm] + methanesulfonate [cytoplasm] + phosphate [cytoplasm]
   Genes: unknown gene and LPP226_RS04010 and LPP226_RS04015
   MetaNetX MNXR3635

114. Transport of Thf, Extracellular
   5-Methyltetrahydrofolate [cytoplasm] → 5-Methyltetrahydrofolate [extracellular]

115. Nicotinic acid transport by proton symport reversible
   H+ [cytoplasm] + Nicotinate [cytoplasm] ⇌ H+ [extracellular] + Nicotinate [extracellular]

116. Sodium Proton Antiporter (H:Na Is 1:1)
   H+ [extracellular] + Sodium [cytoplasm] ⇌ H+ [cytoplasm] + Sodium [extracellular]
   Genes: LPP226_RS12415 or (LPP226_RS12415 and unknown gene)
   MetaNetX MNXR101803

117. Nicotinamide transport by proton symport reversible
   H+ [cytoplasm] + Nicotinamide [cytoplasm] ⇌ H+ [extracellular] + Nicotinamide [extracellular]
   MetaNetX MNXR29121

118. Transport of Ammonium ion, EC 3.2.1.18
   Ammonium [extracellular] ⇌ Ammonium [cytoplasm]
   MetaNetX MNXR82602

119. O2 transport in via diffusion
   O2 [extracellular] → O2 [cytoplasm]

120. Octadecanoate transport via proton symport
   H+ [extracellular] + octadecanoate (n-C18:0) [extracellular] → H+ [cytoplasm] + octadecanoate (n-C18:0) [cytoplasm]
   MetaNetX MNXR3943

121. Lead (Pb+2) ABC transporter
   ATP [cytoplasm] + H2O [cytoplasm] + Lead [cytoplasm] → ADP [cytoplasm] + H+ [cytoplasm] + Lead [extracellular] + phosphate [cytoplasm]
   Genes: LPP226_RS11845 or LPP226_RS02545 or LPP226_RS04505 or LPP226_RS12120
   MetaNetX MNXR94339

122. L-phenylalanine reversible transport via proton symport
   H+ [extracellular] + L-phenylalanine [extracellular] ⇌ H+ [cytoplasm] + L-phenylalanine [cytoplasm]
   MetaNetX MNXR29122

123. phosphate transport via ABC system, EC 3.6.3.27
   ATP [cytoplasm] + H2O [cytoplasm] + phosphate [extracellular] → ADP [cytoplasm] + H+ [cytoplasm] + 2 phosphate [cytoplasm]
   Genes: unknown gene and (LPP226_RS03255 or LPP226_RS05485) and LPP226_RS09065 and (LPP226_RS09075 or LPP226_RS09070)
   MetaNetX MNXR4293

124. Pantothenate transport via ECF transporter
   ATP [cytoplasm] + H2O [cytoplasm] + (R)-Pantothenate [extracellular] → ADP [cytoplasm] + H+ [cytoplasm] + phosphate [cytoplasm] + (R)-Pantothenate [cytoplasm]
   Genes: 1256226.3.2096.peg

125. L-proline transport via ABC system
   ATP [cytoplasm] + H2O [cytoplasm] + L-proline [extracellular] → ADP [cytoplasm] + H+ [cytoplasm] + phosphate [cytoplasm] + L-proline [cytoplasm]
   Genes: LPP226_RS08210 or LPP226_RS08215
   MetaNetX MNXR4453

126. Putrescine-ABC transport, EC 3.6.3.31
   ATP [cytoplasm] + H2O [cytoplasm] + Putrescine [extracellular] → ADP [cytoplasm] + H+ [cytoplasm] + phosphate [cytoplasm] + Putrescine [cytoplasm]
   Genes: unknown gene and LPP226_RS05875 and unknown gene and LPP226_RS05880 and LPP226_RS05865 and LPP226_RS05870 and unknown gene
   MetaNetX MNXR29076

127. Pyridoxamine transport via ECF transporter
   ATP [cytoplasm] + H2O [cytoplasm] + Pyridoxamine [extracellular] → ADP [cytoplasm] + H+ [cytoplasm] + phosphate [cytoplasm] + Pyridoxamine [cytoplasm]

128. Pyridoxine transport via ECF transporter
   ATP [cytoplasm] + H2O [cytoplasm] + Pyridoxine [extracellular] → ADP [cytoplasm] + H+ [cytoplasm] + phosphate [cytoplasm] + Pyridoxine [cytoplasm]
   Genes: 1256226.3.218_17.peg

129. Pyridoxal transport via ECF transporter
   ATP [cytoplasm] + H2O [cytoplasm] + Pyridoxal [extracellular] → ADP [cytoplasm] + H+ [cytoplasm] + phosphate [cytoplasm] + Pyridoxal [cytoplasm]

130. Ubiquinone-8 uptake via ABC transporter
   ATP [cytoplasm] + H2O [cytoplasm] + Ubiquinone-8 [extracellular] → ADP [cytoplasm] + H+ [cytoplasm] + phosphate [cytoplasm] + Ubiquinone-8 [cytoplasm]

131. riboflavin transport in via proton symport reversible
   H+ [extracellular] + Riboflavin [extracellular] ⇌ H+ [cytoplasm] + Riboflavin [cytoplasm]
   MetaNetX MNXR4624

132. Riboflavin Transport (ATP Dependent)
   ATP [cytoplasm] + H2O [cytoplasm] + Riboflavin [extracellular] → ADP [cytoplasm] + H+ [cytoplasm] + phosphate [cytoplasm] + Riboflavin [cytoplasm]
   Genes: 1256226.3.836.peg
   MetaNetX MNXR104031

133. salicin transport via PEP:Pyr PTS
   Phosphoenolpyruvate [cytoplasm] + Salicin [extracellular] → Pyruvate [cytoplasm] + Salicin 6-phosphate [cytoplasm]
   Genes: LPP226_RS04435 and (LPP226_RS10210 or LPP226_RS01875) and unknown gene and (LPP226_RS10210 or LPP226_RS01875) and (LPP226_RS10210 or LPP226_RS01875)
   MetaNetX MNXR55898

134. D sorbitol transport via PEPPyr PTS
   Phosphoenolpyruvate [cytoplasm] + D-glucitol [extracellular] → Pyruvate [cytoplasm] + D-Sorbitol 6-phosphate [cytoplasm]
   Genes: unknown gene and LPP226_RS00565 and LPP226_RS00575 and LPP226_RS04435 and LPP226_RS00570
   MetaNetX MNXR4785

135. L-serine reversible transport via proton symport
   H+ [extracellular] + L-serine [extracellular] ⇌ H+ [cytoplasm] + L-serine [cytoplasm]
   Genes: LPP226_RS05765
   MetaNetX MNXR104352

136. sulfate transport in via proton symport
   H+ [extracellular] + sulfate [extracellular] ⇌ H+ [cytoplasm] + sulfate [cytoplasm]
   MetaNetX MNXR4870

137. spermidine transport via ABC system, EC 3.6.3.31
   ATP [cytoplasm] + H2O [cytoplasm] + Spermidine [extracellular] → ADP [cytoplasm] + H+ [cytoplasm] + phosphate [cytoplasm] + Spermidine [cytoplasm]
   Genes: LPP226_RS05865 and LPP226_RS05870 and unknown genes and LPP226_RS05880 and unknown gene and LPP226_RS05875
   MetaNetX MNXR29075

138. stachyose transport via ABC system (import)
   ATP [cytoplasm] + H2O [cytoplasm] + Stachyose [extracellular] → ADP [cytoplasm] + H+ [cytoplasm] + phosphate [cytoplasm] + Stachyose [cytoplasm]

139. succinate transport via proton symport
   H+ [extracellular] + Succinate [extracellular] ⇌ H+ [cytoplasm] + Succinate [cytoplasm]
   MetaNetX MNXR4949

140. sucrose transport via PEP:Pyr PTS, EC 2.7.1.69
   Phosphoenolpyruvate [cytoplasm] + Sucrose [extracellular] → Pyruvate [cytoplasm] + Sucrose 6-phosphate [cytoplasm]
   Genes: unknown gene and LPP226_RS11310 and LPP226_RS04435 and LPP226_RS11310
   MetaNetX MNXR4963

141. sulfoacetate transport via ABC system
   ATP [cytoplasm] + H2O [cytoplasm] + sulfoacetate [extracellular] → ADP [cytoplasm] + H+ [cytoplasm] + phosphate [cytoplasm] + sulfoacetate [cytoplasm]
   Genes: LPP226_RS04015 and unknown gene and LPP226_RS04010
   MetaNetX MNXR4964

142. D-Tagatose transport via ABC system
   ATP [cytoplasm] + H2O [cytoplasm] + D-tagatose [extracellular] → ADP [cytoplasm] + H+ [cytoplasm] + phosphate [cytoplasm] + D-tagatose [cytoplasm]

143. taurine transport via ABC system, EC 3.6.3.36
   ATP [cytoplasm] + H2O [cytoplasm] + Taurine [extracellular] → ADP [cytoplasm] + H+ [cytoplasm] + phosphate [cytoplasm] + Taurine [cytoplasm]
   Genes: (LPP226_RS04010 and unknown gene and LPP226_RS04015) or LPP226_RS04030
   MetaNetX MNXR4988

144. Tetrahydrofolate secretion
   5,6,7,8-Tetrahydrofolate [cytoplasm] → 5,6,7,8-Tetrahydrofolate [extracellular]

145. thiamine transport via ABC system
   ATP [cytoplasm] + H2O [cytoplasm] + Thiamin [extracellular] → ADP [cytoplasm] + H+ [cytoplasm] + phosphate [cytoplasm] + Thiamin [cytoplasm]
   Genes: 1256226.3.2027.peg
   MetaNetX MNXR5051

146. Thiamine Transprot (Passive - Red Blood Cell)
   Thiamin [extracellular] ⇌ Thiamin [cytoplasm]
   MetaNetX MNXR104831

147. L-threonine reversible transport via proton symport
   H+ [extracellular] + L-threonine [extracellular] ⇌ H+ [cytoplasm] + L-threonine [cytoplasm]
   MetaNetX MNXR5067

148. trehalose transport via PEP:Pyr PTS, EC 2.7.1.69
   Phosphoenolpyruvate [cytoplasm] + Trehalose [extracellular] → Pyruvate [cytoplasm] + alpha,alpha-Trehalose 6-phosphate [cytoplasm]
   Genes: LPP226_RS04435 and LPP226_RS12350 and LPP226_RS12350 and unknown gene
   MetaNetX MNXR5126

149. L-tryptophan reversible transport via proton symport
   H+ [extracellular] + L-tryptophan [extracellular] ⇌ H+ [cytoplasm] + L-tryptophan [cytoplasm]
   MetaNetX MNXR5145

150. L-tyrosine reversible transport via proton symport
   H+ [extracellular] + L-tyrosine [extracellular] ⇌ H+ [cytoplasm] + L-tyrosine [cytoplasm]
   MetaNetX MNXR5180

151. uracil transport in via proton symport
   H+ [extracellular] + uracil [extracellular] → H+ [cytoplasm] + uracil [cytoplasm]
   Genes: LPP226_RS10025

152. Urea Transport via Facilitate Diffusion
   Urea [extracellular] ⇌ Urea [cytoplasm]
   MetaNetX MNXR105156

153. L-valine transport via ABC system
   ATP [cytoplasm] + H2O [cytoplasm] + L-valine [extracellular] → ADP [cytoplasm] + H+ [cytoplasm] + phosphate [cytoplasm] + L-valine [cytoplasm]
   Genes: 1256226.3.2865_24.peg or 1256226.3.2866_25.peg or 1256226.3.2867_26.peg or 1256226.3.2868_23.peg or 1256226.3.2869_22.peg
   MetaNetX MNXR5322

154. L-valine reversible transport via proton symport
   H+ [extracellular] + L-valine [extracellular] ⇌ H+ [cytoplasm] + L-valine [cytoplasm]
   Genes: LPP226_RS12240 or LPP226_RS11685
   MetaNetX MNXR5323

155. L-Valine Transport in via Sodium Symport
   Sodium [extracellular] + L-valine [extracellular] → Sodium [cytoplasm] + L-valine [cytoplasm]
   Genes: 1256226.3.232_27.peg or 1256226.3.356_27.peg
   MetaNetX MNXR105189

156. xanthine transport in via proton symport
   H+ [extracellular] + Xanthine [extracellular] → H+ [cytoplasm] + Xanthine [cytoplasm]
   Genes: 1256226.3.704.peg

157. D-Xylose Reversible Transport
   aldehydo-D-xylose [extracellular] ⇌ aldehydo-D-xylose [cytoplasm]
   Genes: WP_003591692.1 or LPP226_RS03725
   MetaNetX MNXR105270

158. Major Facilitator(MFS) TCDB:2.A.1.14.6
   Chloride [extracellular] ⇌ Chloride [cytoplasm]
   MetaNetX MNXR1218

159. 7-Aminoclonazepam transport, reversible, hypothetical reaction
   7-Aminoclonazepam [extracellular] ⇌ 7-Aminoclonazepam [cytoplasm]

160. 7-Amino Nitrozepam transport, reversible, hypothetical reaction
   7-Amino Nitrozepam [extracellular] ⇌ 7-Amino Nitrozepam [cytoplasm]

161. Chloramphenicol transport, reversible, hypothetical reaction
   Chloramphenicol [extracellular] ⇌ Chloramphenicol [cytoplasm]

162. Clonazepam transport, reversible, hypothetical reaction
   Clonazepam [extracellular] ⇌ Clonazepam [cytoplasm]

163. Nitrosochloramphenicol transport, reversible, hypothetical reaction
   Nitrosochloramphenicol [extracellular] ⇌ Nitrosochloramphenicol [cytoplasm]

164. Nitrazepam transport, reversible, hypothetical reaction
   Nitrazepam, Benzalin, Neozepam [extracellular] ⇌ Nitrazepam, Benzalin, Neozepam [cytoplasm]

165. Copper transport via ABC system, EC 3.6.3.4
   ATP [cytoplasm] + Cu2+ [extracellular] + H2O [cytoplasm] → ADP [cytoplasm] + Cu2+ [cytoplasm] + H+ [cytoplasm] + phosphate [cytoplasm]
   Genes: LPP226_RS11845 or LPP226_RS02545 or LPP226_RS12120 or LPP226_RS04505 or WP_016388954.1
   MetaNetX MNXR19990

166. Copper export via ATPase, EC 3.6.3, 3.6.3.4
   ATP [cytoplasm] + Cu2+ [cytoplasm] + H2O [cytoplasm] → ADP [cytoplasm] + Cu2+ [extracellular] + H+ [cytoplasm] + phosphate [cytoplasm]
   Genes: WP_016388954.1 or LPP226_RS11845 or LPP226_RS02545 or LPP226_RS04505 or LPP226_RS12120
   MetaNetX MNXR19990

167. Folate Transport by ABCa11
   ATP [cytoplasm] + Folate [cytoplasm] + H2O [cytoplasm] → ADP [cytoplasm] + Folate [extracellular] + H+ [cytoplasm] + phosphate [cytoplasm]
   Genes: 1256226.3.1829_25.peg

168. Folate transport via ECF transporter
   ATP [cytoplasm] + Folate [extracellular] + H2O [cytoplasm] → ADP [cytoplasm] + Folate [cytoplasm] + H+ [cytoplasm] + phosphate [cytoplasm]

169. Folate secretion
   Folate [cytoplasm] → Folate [extracellular]

170. magnesium transport via ABC system, EC 3.6.3.2
   ATP [cytoplasm] + H2O [cytoplasm] + magnesium [extracellular] → ADP [cytoplasm] + H+ [cytoplasm] + magnesium [cytoplasm] + phosphate [cytoplasm]
   MetaNetX MNXR3513

171. magnesium transport in/out via permease (no H+)
   magnesium [cytoplasm] ⇌ magnesium [extracellular]
   Genes: WP_003564155.1 or LPP226_RS01085 or LPP226_RS12865 or LPP226_RS03135
   MetaNetX MNXR3516

172. D-ribose transport out via ABC system
   ATP [cytoplasm] + H2O [cytoplasm] + D-ribose [cytoplasm] → ADP [cytoplasm] + H+ [cytoplasm] + phosphate [cytoplasm] + D-ribose [extracellular]
   Genes: LPP226_RS03435 and LPP226_RS03430 and LPP226_RS03425 and LPP226_RS03420
   MetaNetX MNXR69860

173. D-ribose transport via ABC system, EC 3.6.3.17
   ATP [cytoplasm] + H2O [cytoplasm] + D-ribose [extracellular] → ADP [cytoplasm] + H+ [cytoplasm] + phosphate [cytoplasm] + D-ribose [cytoplasm]
   Genes: LPP226_RS03420 and LPP226_RS03425 and LPP226_RS03430 and LPP226_RS03435
   MetaNetX MNXR69860

Subsystem: Transport, extracellular